Cardiolipin Biosynthesis CL(i-13:0/i-16:0/18:0/20:0) (PW602622)

Organism: Bos taurus
Category: Metabolic
Propagated by homology from PW459293

Description:
Cardiolipin (CL) is an important component of the inner mitochondrial membrane where it constitutes about 20% of the total lipid composition. It is essential for the optimal function of numerous enzymes that are involved in mitochondrial energy metabolism (Wikipedia). Cardiolipin biosynthesis occurs mainly in the mitochondria, but there also exists an alternative synthesis route for CDP-diacylglycerol that takes place in the endoplasmic reticulum. This second route may supplement this pathway. All membrane-localized enzymes are coloured dark green in the image. First, dihydroxyacetone phosphate (or glycerone phosphate) from glycolysis is used by the cytosolic enzyme glycerol-3-phosphate dehydrogenase [NAD(+)] to synthesize sn-glycerol 3-phosphate. Second, the mitochondrial outer membrane enzyme glycerol-3-phosphate acyltransferase esterifies an acyl-group to the sn-1 position of sn-glycerol 3-phosphate to form 1-acyl-sn-glycerol 3-phosphate (lysophosphatidic acid or LPA). Third, the enzyme 1-acyl-sn-glycerol-3-phosphate acyltransferase converts LPA into phosphatidic acid (PA or 1,2-diacyl-sn-glycerol 3-phosphate) by esterifying an acyl-group to the sn-2 position of the glycerol backbone. PA is then transferred to the inner mitochondrial membrane to continue cardiolipin synthesis. Fourth, magnesium-dependent phosphatidate cytidylyltransferase catalyzes the conversion of PA into CDP-diacylglycerol. Fifth, CDP-diacylglycerol--glycerol-3-phosphate 3-phosphatidyltransferase synthesizes phosphatidylglycerophosphate (PGP). Sixth, phosphatidylglycerophosphatase and protein-tyrosine phosphatase dephosphorylates PGP to form phosphatidylglycerol (PG). Last, cardiolipin synthase catalyzes the synthesis of cardiolipin by transferring a phosphatidyl group from a second CDP-diacylglycerol to PG. It requires a divalent metal cation cofactor.

Reactions among these elements:
1. Dihydroxyacetone phosphate + NADH => Glycerol 3-phosphate + NAD; catalyst: Glycerol-3-phosphate dehydrogenase [NAD(+)], cytoplasmic (GPD1)
2. Isotridecanoyl-CoA + Glycerol 3-phosphate => Coenzyme A + LysoPA(i-13:0/0:0); catalyst: Glycerol-3-phosphate acyltransferase
3. LysoPA(i-13:0/0:0) + Isohexadecanoyl-CoA => PA(i-13:0/i-16:0) + Coenzyme A; catalyst: 1-Acyl-sn-glycerol-3-phosphate acyltransferase epsilon
4. Cytidine triphosphate + PA(i-13:0/i-16:0) => Pyrophosphate + CDP-DG(i-13:0/i-16:0); catalyst: Phosphatidate cytidylyltransferase 2
5. CDP-DG(i-13:0/i-16:0) + Glycerol 3-phosphate => PGP(i-13:0/i-16:0) + Cytidine monophosphate; catalyst: CDP-diacylglycerol--glycerol-3-phosphate 3-phosphatidyltransferase, mitochondrial

Proteins:
Glycerol-3-phosphate dehydrogenase [NAD(+)], cytoplasmic (GPD1, Q5EA88); Glycerol-3-phosphate dehydrogenase [NAD(+)], cytoplasmic (GPD1, Q2HJE6); Phosphatidate cytidylyltransferase 2 (CDS2, A0JNC1); CDP-diacylglycerol--glycerol-3-phosphate 3-phosphatidyltransferase, mitochondrial (PGS1, Q2KJ28); Glycerol-3-phosphate acyltransferase; 1-Acyl-sn-glycerol-3-phosphate acyltransferase epsilon; Phosphatidylglycerophosphatase and protein-tyrosine phosphatase 1; Cardiolipin synthase

Genes in the diagram:
GPAM, AGPAT4, PTPMT1, CRLS1

Metabolites:
CDP-DG(18:0/20:0); CDP-DG(i-13:0/i-16:0); Coenzyme A; Cytidine monophosphate; Cytidine triphosphate; Dihydroxyacetone phosphate; Glycerol 3-phosphate; Hydrogen Ion; Isohexadecanoyl-CoA; Isotridecanoyl-CoA; LysoPA(i-13:0/0:0); NAD; NADH; PA(i-13:0/i-16:0); PG(16:0/16:0); PGP(i-13:0/i-16:0); Phosphate; Pyrophosphate; Water